A KEGG organism pathway
Organism: Serratia marcescens subsp. marcescens Db11 (Prokaryotes > Bacteria > Enterobacteria > Serratia)
Projected from a reference pathway through KEGG orthologs, so not all of it need apply to this organism.

Reaction sequence 1 (genes listed for only part of it)
Step 1: L-Methionine => S-Adenosyl-L-methionine. Orthophosphate + Diphosphate + S-Adenosyl-L-methionine <=> ATP + L-Methionine + H2O (R00177, EC 2.5.1.6). Catalysed by S-adenosylmethionine synthetase: metK (SMDB11_3387).
Step 2: S-Adenosyl-L-methionine => S-Adenosylmethioninamine. S-Adenosyl-L-methionine + H+ <=> S-Adenosylmethioninamine + CO2 (R00178, EC 4.1.1.50). Catalysed by S-adenosylmethionine decarboxylase: speD (SMDB11_3414).
Step 3: S-Adenosylmethioninamine => 5'-Methylthioadenosine. S-Adenosylmethioninamine + Putrescine <=> 5'-Methylthioadenosine + Spermidine (R01920, EC 2.5.1.16). Catalysed by spermidine synthase: speE (SMDB11_3413).
Step 4: 5'-Methylthioadenosine => 5-Methylthio-D-ribose. 5'-Methylthioadenosine + H2O <=> Adenine + 5-Methylthio-D-ribose (R01401, EC 3.2.2.9). Catalysed by adenosylhomocysteine nucleosidase: mtn (SMDB11_0103).
Step 5: 5-Methylthio-D-ribose => S-Methyl-5-thio-D-ribose 1-phosphate. ATP + 5-Methylthio-D-ribose <=> ADP + S-Methyl-5-thio-D-ribose 1-phosphate (R04143, EC 2.7.1.100). Catalysed by 5-methylthioribose kinase: mtnK (SMDB11_0203).
- Alternative to steps 4-5: 5'-Methylthioadenosine => S-Methyl-5-thio-D-ribose 1-phosphate. 5'-Methylthioadenosine + Orthophosphate <=> Adenine + S-Methyl-5-thio-D-ribose 1-phosphate (R01402, EC 2.4.2.28). Catalysed by purine-nucleoside/S-methyl-5'-thioadenosine phosphorylase / adenosine deaminase: SMDB11_0185.
Step 6: S-Methyl-5-thio-D-ribose 1-phosphate <=> S-Methyl-5-thio-D-ribulose 1-phosphate (R04420, EC 5.3.1.23). Catalysed by methylthioribose-1-phosphate isomerase: mtnA (SMDB11_0202).
Step 7: S-Methyl-5-thio-D-ribulose 1-phosphate => 2,3-Diketo-5-methylthiopentyl-1-phosphate. S-Methyl-5-thio-D-ribulose 1-phosphate <=> 2,3-Diketo-5-methylthiopentyl-1-phosphate + H2O (R07392, EC 4.2.1.109). Catalysed by methylthioribulose-1-phosphate dehydratase: mtnB (SMDB11_0199).
Step 8: 2,3-Diketo-5-methylthiopentyl-1-phosphate => 2-Hydroxy-3-keto-5-methylthiopentenyl-1-phosphate. Reaction R07393. No gene is listed for this step.
Step 9: 2-Hydroxy-3-keto-5-methylthiopentenyl-1-phosphate => 1,2-Dihydroxy-5-(methylthio)pent-1-en-3-one. Reaction R07394. No gene is listed for this step.
- Alternative to steps 8-9: 2,3-Diketo-5-methylthiopentyl-1-phosphate => 1,2-Dihydroxy-5-(methylthio)pent-1-en-3-one. 2,3-Diketo-5-methylthiopentyl-1-phosphate + H2O <=> 1,2-Dihydroxy-5-(methylthio)pent-1-en-3-one + Orthophosphate (R07395, EC 3.1.3.77). Catalysed by enolase-phosphatase E1: masA (SMDB11_0200).
Step 10: 1,2-Dihydroxy-5-(methylthio)pent-1-en-3-one => 4-Methylthio-2-oxobutanoic acid. 1,2-Dihydroxy-5-(methylthio)pent-1-en-3-one + Oxygen <=> 4-Methylthio-2-oxobutanoic acid + Formate (R07364, EC 1.13.11.54). Catalysed by 1,2-dihydroxy-3-keto-5-methylthiopentene dioxygenase: mtnD (SMDB11_0201).
Step 11: 4-Methylthio-2-oxobutanoic acid => L-Methionine. 4-Methylthio-2-oxobutanoic acid + L-Glutamate <=> L-Methionine + 2-Oxoglutarate (R07396, EC 2.6.1.57). Catalysed by aromatic-amino-acid transaminase: SMDB11_2360, tyrB (SMDB11_3699).

Reaction sequence 2 (genes listed for only part of it)
Step 1: L-Aspartate => 4-Phospho-L-aspartate. ATP + L-Aspartate <=> ADP + 4-Phospho-L-aspartate (R00480, EC 2.7.2.4). Catalysed by aspartate kinase: lysC (SMDB11_3734); bifunctional aspartokinase / homoserine dehydrogenase 1: thrA (SMDB11_0001); bifunctional aspartokinase / homoserine dehydrogenase 2: metL (SMDB11_4009).
Step 2: 4-Phospho-L-aspartate => L-Aspartate 4-semialdehyde. L-Aspartate 4-semialdehyde + Orthophosphate + NADP+ <=> 4-Phospho-L-aspartate + NADPH + H+ (R02291, EC 1.2.1.11). Catalysed by aspartate-semialdehyde dehydrogenase: asd (SMDB11_3892).
Step 3: L-Aspartate 4-semialdehyde <=> L-Homoserine. L-Homoserine + NAD+ <=> L-Aspartate 4-semialdehyde + NADH + H+ (R01773, EC 1.1.1.3). Catalysed by bifunctional aspartokinase / homoserine dehydrogenase 1: thrA; bifunctional aspartokinase / homoserine dehydrogenase 2: metL. Alternatively: L-Homoserine + NADP+ <=> L-Aspartate 4-semialdehyde + NADPH + H+ (R01775, EC 1.1.1.3). Catalysed by bifunctional aspartokinase / homoserine dehydrogenase 1: thrA; bifunctional aspartokinase / homoserine dehydrogenase 2: metL.
Step 4: L-Homoserine <=> O-Succinyl-L-homoserine. Succinyl-CoA + L-Homoserine <=> CoA + O-Succinyl-L-homoserine (R01777, EC 2.3.1.46). Catalysed by homoserine O-succinyltransferase/O-acetyltransferase: metA (SMDB11_3754).
Step 5: O-Succinyl-L-homoserine => L-Cystathionine. O-Succinyl-L-homoserine + L-Cysteine <=> L-Cystathionine + Succinate (R03260, EC 2.5.1.48). Catalysed by cystathionine gamma-synthase: metB (SMDB11_4010).
Step 6: From the product of step 3: L-Homoserine => O-Phospho-L-homoserine. ATP + L-Homoserine <=> ADP + O-Phospho-L-homoserine (R01771, EC 2.7.1.39). Catalysed by homoserine kinase: thrB (SMDB11_0002).
Step 7: O-Phospho-L-homoserine => L-Cystathionine. Reaction R13363. No gene is listed for this step.
Step 8: L-Cystathionine => L-Homocysteine. L-Cystathionine + H2O <=> L-Homocysteine + Ammonia + Pyruvate (R01286, EC 4.4.1.13). Catalysed by cysteine-S-conjugate beta-lyase: metC (SMDB11_3481); cysteine-S-conjugate beta-lyase: malY (SMDB11_1526), SMDB11_2061, SMDB11_3810.
Step 9: L-Homocysteine => L-Methionine. 5-Methyltetrahydrofolate + L-Homocysteine <=> Tetrahydrofolate + L-Methionine (R00946, EC 2.1.1.13). Catalysed by 5-methyltetrahydrofolate--homocysteine methyltransferase: metH (SMDB11_3745). Alternatively: 5-Methyltetrahydropteroyltri-L-glutamate + L-Homocysteine <=> Tetrahydropteroyltri-L-glutamate + L-Methionine (R04405, EC 2.1.1.14). Catalysed by 5-methyltetrahydropteroyltriglutamate--homocysteine methyltransferase: SMDB11_3341, metE (SMDB11_4339).

Reaction sequence 3
Step 1: L-Serine <=> O-Acetyl-L-serine. L-Serine + Acetyl-CoA <=> O-Acetyl-L-serine + CoA (R00586, EC 2.3.1.30). Catalysed by serine O-acetyltransferase: SMDB11_1276, cysE (SMDB11_4039).
Step 2: O-Acetyl-L-serine + Hydrogen sulfide => L-Cysteine. O-Acetyl-L-serine + Hydrogen sulfide <=> L-Cysteine + Acetate (R00897, EC 2.5.1.47). Catalysed by cysteine synthase: SMDB11_0352, cysK (SMDB11_2843).

Reaction sequence 4
Step 1: L-Serine + L-Homocysteine => L-Cystathionine. L-Serine + L-Homocysteine <=> L-Cystathionine + H2O (R01290, EC 4.2.1.22). Catalysed by cystathionine beta-synthase: SMDB11_0903.
Step 2: L-Cystathionine <=> L-Cysteine. L-Cystathionine + H2O <=> L-Cysteine + Ammonia + 2-Oxobutanoate (R01001, EC 4.4.1.1). Catalysed by cystathionine gamma-lyase: SMDB11_0902.

Reaction sequence 5 (genes listed for only part of it)
Step 1: L-Methionine => S-Adenosyl-L-methionine. Reaction R00177 (metK), as in step 1 of reaction sequence 1.
Step 2: S-Adenosyl-L-methionine => S-Adenosyl-L-homocysteine. Reaction R10404. No gene is listed for this step.
Step 3: S-Adenosyl-L-homocysteine => S-Ribosyl-L-homocysteine. S-Adenosyl-L-homocysteine + H2O <=> S-Ribosyl-L-homocysteine + Adenine (R00194, EC 3.2.2.9). Catalysed by adenosylhomocysteine nucleosidase: mtn.
Step 4: S-Ribosyl-L-homocysteine => L-Homocysteine. S-Ribosyl-L-homocysteine <=> (S)-4,5-Dihydroxypentane-2,3-dione + L-Homocysteine (R01291, EC 4.4.1.21). Catalysed by S-ribosylhomocysteine lyase: luxS (SMDB11_0167).
Step 5: L-Homocysteine => L-Cystathionine. Reaction R10305. No gene is listed for this step.
Step 6: L-Cystathionine <=> L-Cysteine. Reaction R01001 (SMDB11_0902), as in step 2 of reaction sequence 4.

Further reactions
- S-Adenosyl-L-homocysteine => L-Homocysteine. S-Adenosyl-L-homocysteine + H2O <=> Adenosine + L-Homocysteine (R00192, EC 3.13.2.1). Catalysed by adenosylhomocysteinase: SMDB11_0597.
- L-Methionine => Methanethiol. L-Methionine + H2O <=> Methanethiol + Ammonia + 2-Oxobutanoate (R00654, EC 4.4.1.11). Catalysed by methionine-gamma-lyase: SMDB11_0115.
- 1,2-Dihydroxy-5-(methylthio)pent-1-en-3-one => 3-(Methylthio)propanoate. 1,2-Dihydroxy-5-(methylthio)pent-1-en-3-one + Oxygen <=> 3-(Methylthio)propanoate + Formate + CO (R07363, EC 1.13.11.53). Catalysed by 1,2-dihydroxy-3-keto-5-methylthiopentene dioxygenase: mtnD.
- L-Homocysteine => L-Methionine. S-Methyl-L-methionine + L-Homocysteine <=> 2 L-Methionine (R11063, EC 2.1.1.10). Catalysed by homocysteine S-methyltransferase: mmuM (SMDB11_2868).
- L-Homoserine => O-Acetyl-L-homoserine. Acetyl-CoA + L-Homoserine <=> CoA + O-Acetyl-L-homoserine (R01776, EC 2.3.1.31). Catalysed by homoserine O-succinyltransferase/O-acetyltransferase: metA.
- O-Acetyl-L-homoserine => L-Homocysteine. O-Acetyl-L-homoserine + Thiosulfate + Thioredoxin + H+ <=> L-Homocysteine + Sulfite + Thioredoxin disulfide + Acetate (R02026). Catalysed by cystathionine gamma-synthase: metB.
- O-Acetyl-L-homoserine => L-Cystathionine. O-Acetyl-L-homoserine + L-Cysteine <=> L-Cystathionine + Acetate (R03217, EC 2.5.1.48). Catalysed by cystathionine gamma-synthase: metB.
- O-Succinyl-L-homoserine => 2-Oxobutanoate. O-Succinyl-L-homoserine + H2O <=> 2-Oxobutanoate + Succinate + Ammonia (R00999, EC 2.5.1.48). Catalysed by cystathionine gamma-synthase: metB.
- 2-Oxobutanoate <=> (S)-2-Aminobutanoate. (S)-2-Aminobutanoate + 2-Oxoglutarate <=> 2-Oxobutanoate + L-Glutamate (R10991, EC 2.6.1.42). Catalysed by branched-chain amino acid aminotransferase: ilvE (SMDB11_3983).
- (S)-2-Aminobutanoate => gamma-L-Glutamyl-L-2-aminobutyrate. ATP + L-Glutamate + (S)-2-Aminobutanoate <=> ADP + Orthophosphate + gamma-L-Glutamyl-L-2-aminobutyrate (R10993, EC 6.3.2.2). Catalysed by glutamate---cysteine ligase: gshA (SMDB11_0166).
- gamma-L-Glutamyl-L-2-aminobutyrate => Ophthalmate. ATP + gamma-L-Glutamyl-L-2-aminobutyrate + Glycine <=> ADP + Orthophosphate + Ophthalmate (R10994, EC 6.3.2.3). Catalysed by glutathione synthase: gshB (SMDB11_3432).
- O-Succinyl-L-homoserine => L-Homocysteine. O-Succinyl-L-homoserine + Hydrogen sulfide <=> L-Homocysteine + Succinate (R01288, EC 2.5.1.48). Catalysed by cystathionine gamma-synthase: metB.
- L-Cysteine <=> Pyruvate. L-Cysteine + H2O <=> Hydrogen sulfide + Pyruvate + Ammonia (R00782, EC 4.4.1.1, 4.4.1.13). Catalysed by cystathionine gamma-lyase: SMDB11_0902; cysteine-S-conjugate beta-lyase: metC; cysteine-S-conjugate beta-lyase: malY, SMDB11_2061, SMDB11_3810.
- 3-Sulfino-L-alanine => 3-Sulfinylpyruvate. 3-Sulfino-L-alanine + 2-Oxoglutarate <=> 3-Sulfinylpyruvate + L-Glutamate (R02619, EC 2.6.1.1). Catalysed by aspartate aminotransferase: aspC (SMDB11_1013).
- Mercaptopyruvate => Pyruvate. Mercaptopyruvate + Thioredoxin <=> Hydrogen sulfide + Pyruvate + Thioredoxin disulfide (R03105, EC 2.8.1.2). Catalysed by thiosulfate/3-mercaptopyruvate sulfurtransferase: SMDB11_0693.
- L-Cysteine <=> Mercaptopyruvate. L-Cysteine + 2-Oxoglutarate <=> Mercaptopyruvate + Glutamate (R00896, EC 2.6.1.1). Catalysed by aspartate aminotransferase: aspC.
- L-Cysteate <=> 3-Sulfopyruvate. L-Cysteate + 2-Oxoglutarate <=> 3-Sulfopyruvate + L-Glutamate (R02433, EC 2.6.1.1). Catalysed by aspartate aminotransferase: aspC.
- L-Cysteine <=> D-Cysteine (R00903, EC 5.1.1.10). Catalysed by amino-acid racemase: SMDB11_2812.
- D-Cysteine => Pyruvate. D-Cysteine + H2O <=> Hydrogen sulfide + Ammonia + Pyruvate (R01874, EC 4.4.1.15). Catalysed by D-cysteine desulfhydrase: dcyD (SMDB11_2183).
- L-Cystine => Thiocysteine. L-Cystine + H2O <=> Pyruvate + Ammonia + Thiocysteine (R02408, EC 4.4.1.1, 4.4.1.13). Catalysed by cystathionine gamma-lyase: SMDB11_0902; cysteine-S-conjugate beta-lyase: metC; cysteine-S-conjugate beta-lyase: malY, SMDB11_2061, SMDB11_3810.
- L-Serine => Dehydroalanine. L-Serine <=> Dehydroalanine + H2O (R00590, EC 4.3.1.17). Catalysed by L-serine dehydratase: sdaB (SMDB11_0918), sdaA (SMDB11_2084).
- O-Phospho-L-serine <=> 3-Phosphonooxypyruvate. O-Phospho-L-serine + 2-Oxoglutarate <=> 3-Phosphonooxypyruvate + L-Glutamate (R04173, EC 2.6.1.52). Catalysed by phosphoserine aminotransferase: serC (SMDB11_0989).
- 3-Phosphonooxypyruvate <=> 3-Phospho-D-glycerate. 3-Phospho-D-glycerate + NAD+ <=> 3-Phosphonooxypyruvate + NADH + H+ (R01513, EC 1.1.1.95). Catalysed by D-3-phosphoglycerate dehydrogenase / 2-oxoglutarate reductase: serA (SMDB11_3320).
- O-Phospho-L-serine => L-Cysteine. O-Phospho-L-serine + Hydrogen sulfide <=> L-Cysteine + Orthophosphate (R07274, EC 2.5.1.47). Catalysed by cysteine synthase: SMDB11_0352, cysK.
- O-Acetyl-L-serine => S-Sulfo-L-cysteine. O-Acetyl-L-serine + Thiosulfate <=> S-Sulfo-L-cysteine + Acetate (R03132, EC 2.5.1.144). Catalysed by S-sulfo-L-cysteine synthase (O-acetyl-L-serine-dependent): cysM (SMDB11_2849).
- L-Methionine S-oxide => L-Methionine. L-Methionine + Thioredoxin disulfide + H2O <=> L-Methionine S-oxide + Thioredoxin (R02025, EC 1.8.4.14). Catalysed by L-methionine (R)-S-oxide reductase: SMDB11_1382.
- (2R)-3-Sulfolactate <=> 3-Sulfopyruvate. (2R)-3-Sulfolactate + NAD+ <=> 3-Sulfopyruvate + NADH + H+ (R07136, EC 1.1.1.37). Catalysed by malate dehydrogenase: mdh (SMDB11_4522).

Compounds on the reference map, across all species
S-Adenosyl-L-methionine; S-Adenosyl-L-homocysteine; Pyruvate; L-Alanine; L-Aspartate; Glutathione; Sulfate; L-Serine; L-Methionine; Sulfite; L-Cysteine; 2-Oxobutanoate; L-Homocysteine; 5'-Methylthioadenosine; 3-Phospho-D-glycerate; L-Homoserine; Hydrogen sulfide; Methanethiol; L-Aspartate 4-semialdehyde; L-Cystine; L-Cysteate; 3-Sulfino-L-alanine; D-Cysteine; Mercaptopyruvate; O-Acetyl-L-serine; O-Phospho-L-serine; O-Acetyl-L-homoserine; O-Phospho-L-homoserine; O-Succinyl-L-homoserine; S-Adenosylmethioninamine; 4-Methylthio-2-oxobutanoic acid; 1-Aminocyclopropane-1-carboxylate; L-Homocystine; Thiocysteine; Dehydroalanine; L-Cystathionine; (S)-2-Aminobutanoate; L-Methionine S-oxide; 4-Phospho-L-aspartate; 5-Methylthio-D-ribose; N-Formylmethionine; 3-Phosphonooxypyruvate; S-Inosyl-L-homocysteine; S-Ribosyl-L-homocysteine; S-Methyl-5-thio-D-ribose 1-phosphate; S-Methyl-5-thio-D-ribulose 1-phosphate; Nicotianamine; Aminoacyl-L-methionine; S-Glutathionyl-L-cysteine; 3-Sulfinylpyruvate; 3-Sulfopyruvate; 3-Mercaptolactate; S-Sulfo-L-cysteine; Ethylene; 3-(Methylthio)propanoate; Sulfur dioxide; 1-Deoxy-D-xylulose 5-phosphate; HSO3-; (S)-3-Sulfolactate; (2R)-3-Sulfolactate; 1,2-Dihydroxy-5-(methylthio)pent-1-en-3-one; 2,3-Diketo-5-methylthiopentyl-1-phosphate; 2-Hydroxy-3-keto-5-methylthiopentenyl-1-phosphate; N-Acyl-L-homoserine lactone; 5'-S-Methyl-5'-thioinosine; gamma-L-Glutamyl-L-2-aminobutyrate; Ophthalmate; S-Methyl-1-thio-D-xylulose 5-phosphate

Name of this pathway: Cysteine and methionine metabolism - Serratia marcescens subsp. marcescens Db11
KEGG pathway smac00270
Class: Metabolism > Amino acid metabolism

Cysteine and methionine are sulfur-containing amino acids. Cysteine is synthesized from serine through different pathways in different organism groups. In bacteria and plants, cysteine is converted from serine (via acetylserine) by transfer of hydrogen sulfide. In animals, methionine-derived homocysteine is used as sulfur source and its condensation product with serine (cystathionine) is converted to cysteine. Cysteine is metabolized to pyruvate in multiple routes. Methionine is an essential amino acid, which animals cannot synthesize. In bacteria and plants, methionine is synthesized from aspartate. S-Adenosylmethionine (SAM), synthesized from methionine and ATP, is a methyl group donor in many important transfer reactions including DNA methylation for regulation of gene expression. SAM may also be used to regenerate methionine in the methionine salvage pathway.

Modules complete in this genome
- Cysteine biosynthesis, serine => cysteine (M00021)
- Methionine salvage pathway (M00034)
- Cysteine biosynthesis, homocysteine + serine => cysteine (M00338)
- Methionine biosynthesis, aspartate => homoserine => methionine (M00017)

Related pathways
- Glycolysis / Gluconeogenesis; Alanine, aspartate and glutamate metabolism; Glycine, serine and threonine metabolism; Valine, leucine and isoleucine biosynthesis; Taurine and hypotaurine metabolism; Glutathione metabolism; Pyruvate metabolism; Propanoate metabolism; Pantothenate and CoA biosynthesis; Terpenoid backbone biosynthesis; Sulfur metabolism
